One subsystem of DP (cumbof/muODE), a genome-scale metabolic model of an organism or community that the file does not name: 3 reactions and 2 genes.

1. 4-hydroxyphenylpyruvate:5-amino-6-(D-ribitylamino)uracil 4-hydroxybenzyltransferase, EC 2.5.1.147
   H2O + 2 S-Adenosyl-L-methionine + p-hydroxyphenylpyruvate + 4--1-D-Ribitylamino-5-aminouracil => 2 H+ + NH3 + 2 L-Methionine + Oxalate + 2 5'-Deoxyadenosine + 7,8-didemethyl-8-hydroxy-5-deazariboflavin  (cytosol)
   Genes: DS996359_1_788 or DS996359_1_789

2. rxn42355_c0, EC 2.5.1.147
   S-Adenosyl-L-methionine + L-Tyrosine + 4--1-D-Ribitylamino-5-aminouracil => 2 H+ + L-Methionine + 5'-Deoxyadenosine + Iminoglycine + 1-({5-amino-5-[(4-hydroxyphenyl)methyl]-2,6-dioxo-1,2,5,6-tetrahydropyrimidin-4-yl}amino)-1-deoxy-D-ribitol  (cytosol)
   Genes: DS996359_1_788 or DS996359_1_789

3. rxn43368_c0, EC 2.5.1.147
   S-Adenosyl-L-methionine + 1-({5-amino-5-[(4-hydroxyphenyl)methyl]-2,6-dioxo-1,2,5,6-tetrahydropyrimidin-4-yl}amino)-1-deoxy-D-ribitol => NH3 + L-Methionine + 5'-Deoxyadenosine + 7,8-didemethyl-8-hydroxy-5-deazariboflavin  (cytosol)
   Genes: DS996359_1_788 or DS996359_1_789

Subsystem: factor 420 biosynthesis II (mycobacteria)